Metabolic pathways - Ruania alkalisoli (part 6 of 7)
KEGG pathway halt01100
Organism: Ruania alkalisoli (Prokaryotes > Bacteria > Actinomycetota > Ruania)
Genes are placed on KEGG's reference pathway by orthology. The organism may not use every step.

## Further reactions
CDP <=> CMP. ATP + CMP <=> ADP + CDP (R00512, EC 2.7.4.25). Catalysed by CMP/dCMP kinase: cmk (IM660_09205).
dCTP <=> dUTP. dCTP + H2O <=> dUTP + Ammonia (R02325, EC 3.5.4.13). Catalysed by dCTP deaminase: IM660_17600.
dUDP <=> dUMP. ATP + dUMP <=> ADP + dUDP (R02098, EC 2.7.4.9). Catalysed by dTMP kinase: tmk.
D-Serine <=> Pyruvate. D-Serine <=> Pyruvate + Ammonia (R00221, EC 4.3.1.18). Catalysed by D-serine dehydratase: IM660_04810.
L-Serine <=> Dehydroalanine. L-Serine <=> Dehydroalanine + H2O (R00590, EC 4.3.1.17). Catalysed by L-serine dehydratase: IM660_01500.
L-Serine <=> 5,10-Methylenetetrahydromethanopterin. L-Serine + 5,6,7,8-Tetrahydromethanopterin <=> 5,10-Methylenetetrahydromethanopterin + Glycine + H2O (R09099, EC 2.1.2.1). Catalysed by glycine hydroxymethyltransferase: IM660_05450.
D-Glycerate <=> 2-Hydroxy-3-oxopropanoate. D-Glycerate + NAD+ <=> 2-Hydroxy-3-oxopropanoate + NADH + H+ (R01745, EC 1.1.1.60). Catalysed by 2-hydroxy-3-oxopropionate reductase: IM660_11960.
D-Glycerate <=> 2-Hydroxy-3-oxopropanoate. D-Glycerate + NADP+ <=> 2-Hydroxy-3-oxopropanoate + NADPH + H+ (R01747, EC 1.1.1.60). Catalysed by 2-hydroxy-3-oxopropionate reductase: IM660_11960.
N-Acetyl-D-glucosamine <=> N-Acetyl-D-mannosamine (R01207, EC 5.1.3.8). Catalysed by N-acylglucosamine 2-epimerase: IM660_02210.
Chitobiose <=> N-Acetyl-D-glucosamine. Chitobiose + H2O <=> 2 N-Acetyl-D-glucosamine (R00022, EC 3.2.1.52). Catalysed by beta-N-acetylhexosaminidase: IM660_06910, IM660_10665, IM660_15000; hexosaminidase: IM660_04685, IM660_18270.
Uroporphyrinogen I <=> Coproporphyrinogen I. Uroporphyrinogen I <=> Coproporphyrinogen I + 4 CO2 (R04972, EC 4.1.1.37). Catalysed by uroporphyrinogen decarboxylase: hemE.
Heme <=> Heme O. Heme + H2O + trans,trans-Farnesyl diphosphate <=> Heme O + Diphosphate (R07411, EC 2.5.1.141). Catalysed by heme o synthase: IM660_09155.
Heme O <=> Heme A. Heme O + H2O + 2 Acceptor <=> Heme A + 2 Reduced acceptor (R07412, EC 1.17.99.9). Catalysed by heme a synthase: IM660_08370.
Heme <=> Biliverdin. Heme + 6 Reduced ferredoxin + 3 Oxygen + 6 H+ <=> Biliverdin + Fe2+ + CO + 6 Oxidized ferredoxin + 3 H2O (R11579, EC 1.14.15.20). Catalysed by heme oxygenase (biliverdin-producing, ferredoxin): IM660_17940.
Hydroxyproline <=> L-1-Pyrroline-3-hydroxy-5-carboxylate. Hydroxyproline + NAD+ <=> L-1-Pyrroline-3-hydroxy-5-carboxylate + NADH + H+ (R03291, EC 1.5.1.2). Catalysed by pyrroline-5-carboxylate reductase: IM660_15690.
Hydroxyproline <=> L-1-Pyrroline-3-hydroxy-5-carboxylate. Hydroxyproline + NADP+ <=> L-1-Pyrroline-3-hydroxy-5-carboxylate + NADPH + H+ (R03293, EC 1.5.1.2). Catalysed by pyrroline-5-carboxylate reductase: IM660_15690.
alpha-D-Ribose 1-phosphate <=> D-Ribose 5-phosphate (R01057, EC 5.4.2.2). Catalysed by phosphoglucomutase: IM660_02515.
UMP <=> UTP. UTP + H2O <=> UMP + Diphosphate (R00662, EC 3.6.1.-). Catalysed by nucleoside triphosphate pyrophosphatase: maf.
UMP <=> Uridine. UMP + H2O <=> Uridine + Orthophosphate (R00963, EC 3.1.3.5). Catalysed by 5'-nucleotidase: IM660_16650; 5'-nucleotidase: IM660_16925; 5'/3'-nucleotidase: IM660_16525.
UMP <=> Uracil. UMP + Diphosphate <=> Uracil + 5-Phospho-alpha-D-ribose 1-diphosphate (R00966, EC 2.4.2.9). Catalysed by uracil phosphoribosyltransferase: upp (IM660_02915); pyrimidine operon attenuation protein / uracil phosphoribosyltransferase: pyrR (IM660_09840).
UMP <=> Uridine. UTP + Uridine <=> UDP + UMP (R00967). Catalysed by uridine kinase: IM660_16135.
UMP <=> Uridine. GTP + Uridine <=> GDP + UMP (R00968, EC 2.7.1.48). Catalysed by uridine kinase: IM660_16135.
UMP <=> Uridine. ITP + Uridine <=> IDP + UMP (R00970). Catalysed by uridine kinase: IM660_16135.
UMP <=> Uridine. dGTP + Uridine <=> dGDP + UMP (R01880). Catalysed by uridine kinase: IM660_16135.
UMP <=> Uridine. dTTP + Uridine <=> dTDP + UMP (R02097). Catalysed by uridine kinase: IM660_16135.
UMP <=> Uridine. dCTP + Uridine <=> dCDP + UMP (R02327). Catalysed by uridine kinase: IM660_16135.
UMP <=> Uridine. dUTP + Uridine <=> dUDP + UMP (R02332). Catalysed by uridine kinase: IM660_16135.
Thiamin diphosphate <=> Thiamin monophosphate. Thiamin diphosphate + H2O <=> Thiamin monophosphate + Orthophosphate (R00615, EC 3.6.1.-). Catalysed by ribosome biogenesis GTPase / thiamine phosphate phosphatase: rsgA.
Thiamin diphosphate <=> Thiamin triphosphate. Thiamin diphosphate + ADP <=> Thiamin triphosphate + AMP (R11319, EC 2.7.4.3). Catalysed by adenylate kinase: IM660_15150.
myo-Inositol <=> 2,4,6/3,5-Pentahydroxycyclohexanone. myo-Inositol + NAD+ <=> 2,4,6/3,5-Pentahydroxycyclohexanone + NADH + H+ (R01183, EC 1.1.1.18). Catalysed by myo-inositol 2-dehydrogenase / D-chiro-inositol 1-dehydrogenase: IM660_08745, IM660_18555, IM660_19125.
2,4,6/3,5-Pentahydroxycyclohexanone <=> 3D-3,5/4-Trihydroxycyclohexane-1,2-dione. 2,4,6/3,5-Pentahydroxycyclohexanone <=> 3D-3,5/4-Trihydroxycyclohexane-1,2-dione + H2O (R02782, EC 4.2.1.44). Catalysed by inosose dehydratase: IM660_07355.
3D-3,5/4-Trihydroxycyclohexane-1,2-dione <=> 5-Deoxy-D-glucuronate. 3D-3,5/4-Trihydroxycyclohexane-1,2-dione + H2O <=> 5-Deoxy-D-glucuronate (R08603, EC 3.7.1.22). Catalysed by 3D-(3,5/4)-trihydroxycyclohexane-1,2-dione acylhydrolase (decyclizing): iolD (IM660_00165).
5-Deoxy-D-glucuronate <=> 2-Deoxy-5-keto-D-gluconic acid (R08503, EC 5.3.1.30). Catalysed by 5-deoxy-glucuronate isomerase: iolB (IM660_00170).
1-Phosphatidyl-D-myo-inositol <=> Phosphatidyl-myo-inositol monomannoside. GDP-D-mannose + 1-Phosphatidyl-D-myo-inositol <=> GDP + Phosphatidyl-myo-inositol monomannoside (R12038, EC 2.4.1.345). Catalysed by phosphatidyl-myo-inositol alpha-mannosyltransferase: IM660_10060.
Menaquinone <=> Menaquinol. Menaquinone + H+ + NADH <=> Menaquinol + NAD+ (R02964, EC 1.6.5.2). Catalysed by NAD(P)H dehydrogenase (quinone): IM660_17195; NAD(P)H dehydrogenase (quinone): IM660_02320.
2-Polyprenyl-6-methoxy-1,4-benzoquinone <=> 2-Polyprenyl-3-methyl-6-methoxy-1,4-benzoquinone. 2-Polyprenyl-6-methoxy-1,4-benzoquinone + S-Adenosyl-L-methionine <=> 2-Polyprenyl-3-methyl-6-methoxy-1,4-benzoquinone + S-Adenosyl-L-homocysteine (R08774). Catalysed by demethylmenaquinone methyltransferase / 2-methoxy-6-polyprenyl-1,4-benzoquinol methylase: IM660_15535.
Links Ubiquinol and Ubiquinone. 2 Ubiquinol + Oxygen + 4 H+ <=> 2 Ubiquinone + 2 H2O + 4 H+ (R11325, EC 7.1.1.7). Catalysed by cytochrome bd ubiquinol oxidase subunit I: IM660_12255; cytochrome bd ubiquinol oxidase subunit II: cydB (IM660_12260).
meso-2,6-Diaminoheptanedioate <=> UDP-N-acetylmuramoyl-L-alanyl-gamma-D-glutamyl-meso-2,6-diaminopimelate. ATP + UDP-N-acetylmuramoyl-L-alanyl-D-glutamate + meso-2,6-Diaminoheptanedioate <=> ADP + Orthophosphate + UDP-N-acetylmuramoyl-L-alanyl-gamma-D-glutamyl-meso-2,6-diaminopimelate (R02788, EC 6.3.2.13). Catalysed by UDP-N-acetylmuramoyl-L-alanyl-D-glutamate--2,6-diaminopimelate ligase: IM660_07905.
UDP-N-acetylmuramoyl-L-alanyl-gamma-D-glutamyl-meso-2,6-diaminopimelate <=> UDP-N-acetylmuramoyl-L-alanyl-D-glutamyl-6-carboxy-L-lysyl-D-alanyl-D-alanine. ATP + UDP-N-acetylmuramoyl-L-alanyl-gamma-D-glutamyl-meso-2,6-diaminopimelate + D-Alanyl-D-alanine <=> ADP + Orthophosphate + UDP-N-acetylmuramoyl-L-alanyl-D-glutamyl-6-carboxy-L-lysyl-D-alanyl-D-alanine (R04617, EC 6.3.2.10). Catalysed by UDP-N-acetylmuramoyl-tripeptide--D-alanyl-D-alanine ligase: IM660_07910.
UDP-N-acetylmuramoyl-L-alanyl-D-glutamyl-6-carboxy-L-lysyl-D-alanyl-D-alanine <=> Undecaprenyl-diphospho-N-acetylmuramoyl-L-alanyl-D-glutamyl-meso-2,6-diaminopimeloyl-D-alanyl-D-alanine. UDP-N-acetylmuramoyl-L-alanyl-D-glutamyl-6-carboxy-L-lysyl-D-alanyl-D-alanine + di-trans,poly-cis-Undecaprenyl phosphate <=> UMP + Undecaprenyl-diphospho-N-acetylmuramoyl-L-alanyl-D-glutamyl-meso-2,6-diaminopimeloyl-D-alanyl-D-alanine (R05630, EC 2.7.8.13). Catalysed by phospho-N-acetylmuramoyl-pentapeptide-transferase: IM660_07915.
Undecaprenyl-diphospho-N-acetylmuramoyl-L-alanyl-D-glutamyl-meso-2,6-diaminopimeloyl-D-alanyl-D-alanine <=> Undecaprenyl-diphospho-N-acetylmuramoyl-(N-acetylglucosamine)-L-alanyl-D-glutamyl-meso-2,6-diaminopimeloyl-D-alanyl-D-alanine. Undecaprenyl-diphospho-N-acetylmuramoyl-L-alanyl-D-glutamyl-meso-2,6-diaminopimeloyl-D-alanyl-D-alanine + UDP-N-acetyl-alpha-D-glucosamine <=> Undecaprenyl-diphospho-N-acetylmuramoyl-(N-acetylglucosamine)-L-alanyl-D-glutamyl-meso-2,6-diaminopimeloyl-D-alanyl-D-alanine + UDP (R05032, EC 2.4.1.227). Catalysed by UDP-N-acetylglucosamine--N-acetylmuramyl-(pentapeptide) pyrophosphoryl-undecaprenol N-acetylglucosamine transferase: murG (IM660_07930).
Sucrose <=> D-Glucose + D-Fructose. Sucrose + H2O <=> D-Fructose + D-Glucose (R00801, EC 3.2.1.20, 3.2.1.26). Catalysed by alpha-glucosidase: IM660_01980, IM660_03145; beta-fructofuranosidase: IM660_08535, IM660_11450, IM660_18695.
alpha,alpha-Trehalose <=> D-Glucose. alpha,alpha-Trehalose + Orthophosphate <=> D-Glucose + beta-D-Glucose 1-phosphate (R02727, EC 2.4.1.64). Catalysed by alpha,alpha-trehalose phosphorylase: IM660_02375.
UDP-glucose <=> alpha,alpha'-Trehalose 6-phosphate. UDP-glucose + alpha-D-Glucose 6-phosphate <=> UDP + alpha,alpha'-Trehalose 6-phosphate (R02737, EC 2.4.1.15). Catalysed by trehalose 6-phosphate synthase: IM660_03900.
alpha,alpha'-Trehalose 6-phosphate <=> alpha,alpha-Trehalose. alpha,alpha'-Trehalose 6-phosphate + H2O <=> alpha,alpha-Trehalose + Orthophosphate (R02778, EC 3.1.3.12). Catalysed by trehalose 6-phosphate phosphatase: otsB (IM660_03895), otsB (IM660_18045).
Cellobiose <=> D-Glucose. Cellobiose + H2O <=> 2 D-Glucose (R00306, EC 3.2.1.21). Catalysed by beta-glucosidase: IM660_18480, IM660_19240; beta-glucosidase: IM660_02815, IM660_11785, IM660_13290, IM660_16145.
Cellodextrin <=> Cellobiose. Cellodextrin + (n-2) H2O <=> (n-2) D-Glucose + Cellobiose (R02887, EC 3.2.1.21). Catalysed by beta-glucosidase: IM660_18480, IM660_19240; beta-glucosidase: IM660_02815, IM660_11785, IM660_13290, IM660_16145.
beta-D-Glucoside <=> D-Glucose. beta-D-Glucoside + H2O <=> D-Glucose + ROH (R03527, EC 3.2.1.21). Catalysed by beta-glucosidase: IM660_18480, IM660_19240; beta-glucosidase: IM660_02815, IM660_11785, IM660_13290, IM660_16145.
D-Glucuronolactone <=> D-Glucarate. D-Glucuronolactone + NAD+ + 2 H2O <=> D-Glucarate + NADH + H+ (R02957, EC 1.2.1.3). Catalysed by aldehyde dehydrogenase (NAD+): IM660_05595.
D-Glucarate <=> 5-Dehydro-4-deoxy-D-glucarate. D-Glucarate <=> 5-Dehydro-4-deoxy-D-glucarate + H2O (R02752, EC 4.2.1.40). Catalysed by glucarate dehydratase: IM660_04960, IM660_05960, IM660_13575.
5-Dehydro-4-deoxy-D-glucarate <=> 2,5-Dioxopentanoate. 5-Dehydro-4-deoxy-D-glucarate <=> 2,5-Dioxopentanoate + H2O + CO2 (R02279, EC 4.2.1.41). Catalysed by 5-dehydro-4-deoxyglucarate dehydratase: kdgD (IM660_04950).
D-Glucarate <=> 2-Dehydro-3-deoxy-D-glucarate. D-Glucarate <=> 2-Dehydro-3-deoxy-D-glucarate + H2O (R08056, EC 4.2.1.40). Catalysed by glucarate dehydratase: IM660_04960, IM660_05960, IM660_13575.
L-Xylulose <=> L-Xylulose 1-phosphate. ATP + L-Xylulose <=> ADP + L-Xylulose 1-phosphate (R01902, EC 2.7.1.5). Catalysed by rhamnulokinase: IM660_16080.
L-Arabinose <=> L-Ribulose (R01761, EC 5.3.1.4). Catalysed by L-arabinose isomerase: araA (IM660_16175).
O-Succinyl-L-homoserine <=> 2-Oxobutanoate. O-Succinyl-L-homoserine + H2O <=> 2-Oxobutanoate + Succinate + Ammonia (R00999, EC 2.5.1.48). Catalysed by cystathionine gamma-synthase: IM660_12405.
O-Succinyl-L-homoserine <=> L-Homocysteine. O-Succinyl-L-homoserine + Hydrogen sulfide <=> L-Homocysteine + Succinate (R01288, EC 2.5.1.48, 2.5.1.-). Catalysed by cystathionine gamma-synthase: IM660_12405; O-succinylhomoserine sulfhydrylase: IM660_02910.
Indole-3-acetaldehyde <=> Indole-3-acetate. Indole-3-acetaldehyde + NAD+ + H2O <=> Indole-3-acetate + NADH + H+ (R02678, EC 1.2.1.3). Catalysed by aldehyde dehydrogenase (NAD+): IM660_05595.
(Indol-3-yl)acetamide <=> Indole-3-acetate. (Indol-3-yl)acetamide + H2O <=> Indole-3-acetate + Ammonia (R03096, EC 3.5.1.4). Catalysed by amidase: IM660_02740, IM660_17040.
3-Hydroxyanthranilate <=> Cinnavalininate. 2 3-Hydroxyanthranilate + 4 Oxygen <=> Cinnavalininate + 2 Superoxide + 2 Hydrogen peroxide + 2 H+ (R02670, EC 1.11.1.21, 1.11.1.6). Catalysed by catalase: IM660_19580; catalase-peroxidase: katG.
Nicotinate D-ribonucleotide <=> Nicotinate. Nicotinate D-ribonucleotide + Diphosphate + ADP + Orthophosphate <=> Nicotinate + 5-Phospho-alpha-D-ribose 1-diphosphate + ATP + H2O + H+ (R01724, EC 6.3.4.21). Catalysed by nicotinate phosphoribosyltransferase: IM660_06460.
Nicotinate <=> Nicotinamide. Nicotinamide + H2O <=> Nicotinate + Ammonia (R01268, EC 3.5.1.19). Catalysed by nicotinamidase/pyrazinamidase: IM660_04975.
Nicotinate D-ribonucleotide <=> Deamino-NAD+. Deamino-NAD+ + H2O <=> AMP + Nicotinate D-ribonucleotide (R03004, EC 3.6.1.22). Catalysed by NAD+ diphosphatase: nudC (IM660_05795).
Nicotinate D-ribonucleotide <=> Nicotinate D-ribonucleoside. Nicotinate D-ribonucleotide + H2O <=> Nicotinate D-ribonucleoside + Orthophosphate (R03346, EC 3.1.3.5). Catalysed by 5'-nucleotidase: IM660_16650; 5'-nucleotidase: IM660_16925; 5'/3'-nucleotidase: IM660_16525.
Nicotinate D-ribonucleoside <=> Nicotinate. Nicotinate D-ribonucleoside + Orthophosphate <=> Nicotinate + alpha-D-Ribose 1-phosphate + H+ (R02295, EC 2.4.2.1). Catalysed by purine-nucleoside phosphorylase: IM660_05645.
NAD+ <=> NADP+. ATP + NAD+ <=> ADP + NADP+ (R00104, EC 2.7.1.23). Catalysed by NAD+ kinase: IM660_08325.
dGDP <=> dGTP. dGTP + Pyruvate <=> dGDP + Phosphoenolpyruvate (R01858, EC 2.7.1.40). Catalysed by pyruvate kinase: pyk.
dGDP <=> dGMP. ATP + dGMP <=> ADP + dGDP (R02090, EC 2.7.4.8). Catalysed by guanylate kinase: gmk.
dCDP <=> dCMP. ATP + dCMP <=> ADP + dCDP (R01665, EC 2.7.4.25). Catalysed by CMP/dCMP kinase: cmk.
Links Enzyme N6-(lipoyl)lysine + 4-Methyl-2-oxopentanoate and [Dihydrolipoyllysine-residue (2-methylpropanoyl)transferase] S-(3-methylbutanoyl)dihydrolipoyllysine. 4-Methyl-2-oxopentanoate + Enzyme N6-(lipoyl)lysine <=> [Dihydrolipoyllysine-residue (2-methylpropanoyl)transferase] S-(3-methylbutanoyl)dihydrolipoyllysine + CO2 (R01702, EC 1.2.4.4). Catalysed by 2-oxoisovalerate dehydrogenase E1 component subunit alpha: pdhA; 2-oxoisovalerate dehydrogenase E1 component subunit beta: IM660_18290.
L-Alanine <=> Pyruvate. L-Alanine + NAD+ + H2O <=> Pyruvate + Ammonia + NADH + H+ (R00396, EC 1.4.1.1). Catalysed by alanine dehydrogenase: ald (IM660_02440).
L-Alanine <=> D-Alanine (R00401, EC 5.1.1.1). Catalysed by alanine racemase: alr (IM660_15025).
2,3-Dihydroxytoluene <=> 2-Hydroxy-6-keto-2,4-heptadienoate. 2,3-Dihydroxytoluene + Oxygen <=> 2-Hydroxy-6-keto-2,4-heptadienoate (R04089, EC 1.13.11.2). Catalysed by catechol 2,3-dioxygenase: IM660_17525.
L-Citrulline <=> L-Arginine. L-Arginine + H2O <=> L-Citrulline + Ammonia (R00552, EC 3.5.3.6). Catalysed by arginine deiminase: IM660_08955.
4-Guanidinobutanamide <=> 4-Guanidinobutanoate. 4-Guanidinobutanamide + H2O <=> 4-Guanidinobutanoate + Ammonia (R03180, EC 3.5.1.4). Catalysed by amidase: IM660_02740, IM660_17040.
Indole <=> L-Tryptophan. L-Serine + Indole <=> L-Tryptophan + H2O (R00674, EC 4.2.1.20). Catalysed by tryptophan synthase alpha chain: IM660_08915; tryptophan synthase beta chain: trpB.
Pyridoxal phosphate <=> Pyridoxamine phosphate. Pyridoxamine phosphate + H2O + Oxygen <=> Pyridoxal phosphate + Ammonia + Hydrogen peroxide (R00277, EC 1.4.3.5). Catalysed by pyridoxamine 5'-phosphate oxidase: IM660_02745, IM660_17085.
Pyridoxamine phosphate <=> Pyridoxamine. ATP + Pyridoxamine <=> ADP + Pyridoxamine phosphate (R02493, EC 2.7.1.35). Catalysed by pyridoxine kinase: IM660_03925.
D-Gluconic acid <=> D-Glucono-1,5-lactone. D-Glucono-1,5-lactone + H2O <=> D-Gluconic acid (R01519, EC 3.1.1.17). Catalysed by gluconolactonase: IM660_02725.
D-Gluconic acid <=> 6-Phospho-D-gluconate. ATP + D-Gluconic acid <=> ADP + 6-Phospho-D-gluconate (R01737, EC 2.7.1.12). Catalysed by gluconokinase: IM660_01280.
O-Phospho-L-serine <=> L-Cysteine. O-Phospho-L-serine + Hydrogen sulfide <=> L-Cysteine + Orthophosphate (R07274, EC 2.5.1.47). Catalysed by cysteine synthase: cysK, IM660_15885.
Thymine <=> Thymidine. Thymidine + Orthophosphate <=> Thymine + 2-Deoxy-D-ribose 1-phosphate (R01570, EC 2.4.2.4). Catalysed by thymidine phosphorylase: IM660_05545.
Thymidine <=> dTMP. ATP + Thymidine <=> ADP + dTMP (R01567, EC 2.7.1.21). Catalysed by thymidine kinase: IM660_13520.
dTTP <=> dTMP. dTTP + H2O <=> dTMP + Diphosphate (R11323, EC 3.6.1.-). Catalysed by nucleoside triphosphate pyrophosphatase: maf.
Thymidine <=> dTMP. dTMP + H2O <=> Thymidine + Orthophosphate (R01569, EC 3.1.3.5). Catalysed by 5'-nucleotidase: IM660_16650; 5'-nucleotidase: IM660_16925; 5'/3'-nucleotidase: IM660_16525.
3-Oxopimeloyl-CoA <=> Glutaryl-CoA. 3-Oxopimeloyl-CoA + CoA <=> Glutaryl-CoA + Acetyl-CoA (R05586, EC 2.3.1.16). Catalysed by acetyl-CoA acyltransferase: IM660_10165.
Biotin <=> Biotinyl-5'-AMP. ATP + Biotin <=> Diphosphate + Biotinyl-5'-AMP (R01074, EC 6.3.4.15). Catalysed by BirA family transcriptional regulator, biotin operon repressor / biotin---[acetyl-CoA-carboxylase] ligase: IM660_14280.
Biotinyl-5'-AMP <=> Holo-[carboxylase]. Biotinyl-5'-AMP + Apo-[carboxylase] <=> AMP + Holo-[carboxylase] (R05145, EC 6.3.4.15). Catalysed by BirA family transcriptional regulator, biotin operon repressor / biotin---[acetyl-CoA-carboxylase] ligase: IM660_14280.
HCO3- <=> CO2. HCO3- + H+ <=> CO2 + H2O (R10092, EC 4.2.1.1). Catalysed by carbonic anhydrase: IM660_14675.
ADP-glucose <=> alpha-Maltose 1-phosphate. ADP-glucose + D-Glucose 1-phosphate <=> ADP + alpha-Maltose 1-phosphate (R11530, EC 2.4.1.342). Catalysed by alpha-maltose-1-phosphate synthase: glgA (IM660_08485).
alpha-Maltose 1-phosphate <=> Amylose. alpha-Maltose 1-phosphate + Amylose(n) <=> Orthophosphate + Amylose(n+2) (R09994, EC 2.4.99.16). Catalysed by starch synthase (maltosyl-transferring): IM660_13210.
Starch <=> Dextrin. Starch <=> Dextrin + Maltose (R02112, EC 3.2.1.1, 3.2.1.133). Catalysed by cyclomaltodextrinase / maltogenic alpha-amylase / neopullulanase: IM660_17175; maltose alpha-D-glucosyltransferase / alpha-amylase: treS (IM660_13215).
Cyclomaltodextrin <=> Maltodextrin. Cyclomaltodextrin + H2O <=> Maltodextrin (R03122, EC 3.2.1.54). Catalysed by cyclomaltodextrinase / maltogenic alpha-amylase / neopullulanase: IM660_17175.
Maltodextrin <=> Maltose. Maltodextrin + H2O <=> Maltose (R11262, EC 3.2.1.1, 3.2.1.133). Catalysed by cyclomaltodextrinase / maltogenic alpha-amylase / neopullulanase: IM660_17175; maltose alpha-D-glucosyltransferase / alpha-amylase: treS.
Maltose <=> D-Glucose. Maltose + H2O <=> 2 D-Glucose (R00028, EC 3.2.1.20). Catalysed by alpha-glucosidase: IM660_01980, IM660_03145.
Maltose <=> alpha,alpha-Trehalose (R01557, EC 5.4.99.16). Catalysed by maltose alpha-D-glucosyltransferase / alpha-amylase: treS.
Maltose <=> D-Glucose. Amylose + n D-Glucose <=> n Maltose (R05196, EC 2.4.1.25). Catalysed by 4-alpha-glucanotransferase: malQ.
4a-Hydroxytetrahydrobiopterin <=> Dihydrobiopterin. 4a-Hydroxytetrahydrobiopterin <=> Dihydrobiopterin + H2O (R04734, EC 4.2.1.96). Catalysed by 4a-hydroxytetrahydrobiopterin dehydratase: IM660_12915.
Tetrahydrobiopterin <=> 7,8-Dihydrobiopterin. Tetrahydrobiopterin + NADP+ <=> 7,8-Dihydrobiopterin + NADPH + H+ (R11765, EC 1.5.1.3). Catalysed by dihydrofolate reductase: IM660_05885.
Naringenin 7-O-beta-D-glucoside <=> Naringin. Naringin + H2O <=> Naringenin 7-O-beta-D-glucoside + beta-L-Rhamnose (R13064, EC 3.2.1.40). Catalysed by alpha-L-rhamnosidase: IM660_00090, IM660_00130, IM660_02010, IM660_18355, IM660_18615, IM660_19185.
Naringenin <=> Naringenin 7-O-beta-D-glucoside. Naringenin 7-O-beta-D-glucoside + H2O <=> Naringenin + beta-D-Glucose (R13081, EC 3.2.1.21). Catalysed by beta-glucosidase: IM660_18480, IM660_19240; beta-glucosidase: IM660_02815, IM660_11785, IM660_13290, IM660_16145.
Ectoine <=> 5-Hydroxyectoine. Ectoine + 2-Oxoglutarate + Oxygen <=> 5-Hydroxyectoine + Succinate + CO2 (R08050, EC 1.14.11.55). Catalysed by ectoine hydroxylase: thpD (IM660_06890).
(S)-4-Hydroxymandelonitrile <=> Dhurrin. Dhurrin + H2O <=> (S)-4-Hydroxymandelonitrile + beta-D-Glucose (R10035, EC 3.2.1.21). Catalysed by beta-glucosidase: IM660_18480, IM660_19240; beta-glucosidase: IM660_02815, IM660_11785, IM660_13290, IM660_16145.
Sphinganine 1-phosphate <=> Ethanolamine phosphate. Sphinganine 1-phosphate <=> Ethanolamine phosphate + Hexadecanal (R02464, EC 4.1.2.27). Catalysed by sphinganine-1-phosphate aldolase: IM660_09845.
Galactosylceramide <=> Sulfatide. Sulfatide + H2O <=> Galactosylceramide + Sulfate (R04856, EC 3.1.6.1). Catalysed by arylsulfatase: IM660_02155, IM660_12510, IM660_13715, IM660_17030, IM660_17360, IM660_18100, IM660_19155.
Reduced FMN <=> FMN. Reduced FMN + NADP+ <=> FMN + NADPH + H+ (R05706, EC 1.5.1.38). Catalysed by FMN reductase: IM660_11115.
L-Ribulose 5-phosphate <=> L-Ribulose. ATP + L-Ribulose <=> ADP + L-Ribulose 5-phosphate (R02439, EC 2.7.1.16). Catalysed by L-ribulokinase: araB.
D-Galacturonate <=> D-Galactaro-1,5-lactone. D-Galacturonate + NAD+ <=> D-Galactaro-1,5-lactone + NADH + H+ (R10841, EC 1.1.1.203). Catalysed by uronate dehydrogenase: IM660_04940.
Ureidoacrylate <=> Aminoacrylate. Ureidoacrylate + H2O <=> Aminoacrylate + Carbamate (R09980, EC 3.5.1.110). Catalysed by ureidoacrylate peracid hydrolase: IM660_02735.
5-Oxoproline <=> L-Glutamate. ATP + 5-Oxoproline + 2 H2O <=> ADP + Orthophosphate + L-Glutamate (R00251, EC 3.5.2.9). Catalysed by 5-oxoprolinase (ATP-hydrolysing) subunit A: IM660_13065.
Propanoate <=> Propanoyl-CoA. ATP + Propanoate + CoA <=> AMP + Diphosphate + Propanoyl-CoA (R00925, EC 6.2.1.1). Catalysed by acetyl-CoA synthetase: acs.
Propanoate <=> Propanoyl phosphate. ATP + Propanoate <=> ADP + Propanoyl phosphate (R01353, EC 2.7.2.1). Catalysed by acetate kinase: IM660_05255.
D-Tagatose 6-phosphate <=> D-Tagatose 1,6-bisphosphate. D-Tagatose 6-phosphate + ATP <=> D-Tagatose 1,6-bisphosphate + ADP (R03236, EC 2.7.1.11). Catalysed by ATP-dependent phosphofructokinase / diphosphate-dependent phosphofructokinase: IM660_10830.
Glycerone <=> Glycerone phosphate. Phosphoenolpyruvate + Glycerone <=> Pyruvate + Glycerone phosphate (R01012, EC 2.7.1.121). Catalysed by phosphoenolpyruvate---glycerone phosphotransferase subunit DhaK: dhaK (IM660_07315); phosphoenolpyruvate---glycerone phosphotransferase subunit DhaL: dhaL (IM660_07320); phosphoenolpyruvate---glycerone phosphotransferase subunit DhaM: dhaM (IM660_07325).
4-Aminobutyraldehyde <=> 4-Aminobutanoate. 4-Aminobutyraldehyde + NADP+ + H2O <=> 4-Aminobutanoate + NADPH + H+ (R01986, EC 1.2.1.3). Catalysed by aldehyde dehydrogenase (NAD+): IM660_05595.
4-Aminobutyraldehyde <=> 4-Aminobutanoate. 4-Aminobutyraldehyde + NAD+ + H2O <=> 4-Aminobutanoate + NADH + H+ (R02549, EC 1.2.1.3). Catalysed by aldehyde dehydrogenase (NAD+): IM660_05595.
3,4-Dihydroxymandelaldehyde <=> 3,4-Dihydroxyphenylethyleneglycol. 3,4-Dihydroxyphenylethyleneglycol + NAD+ <=> 3,4-Dihydroxymandelaldehyde + NADH + H+ (R04880, EC 1.1.1.1). Catalysed by alcohol dehydrogenase, propanol-preferring: IM660_00140.
Creatinine <=> Creatine. Creatinine + H2O <=> Creatine (R01884, EC 3.5.2.10). Catalysed by creatinine amidohydrolase: IM660_02785.
Creatinine <=> N-Methylhydantoin. Creatinine + H2O <=> N-Methylhydantoin + Ammonia (R02922, EC 3.5.4.21). Catalysed by cytosine/creatinine deaminase: IM660_02760; cytosine/creatinine deaminase: IM660_16805.
N-Methylhydantoin <=> N-Carbamoylsarcosine. ATP + N-Methylhydantoin + 2 H2O <=> ADP + Orthophosphate + N-Carbamoylsarcosine (R03187, EC 3.5.2.14). Catalysed by N-methylhydantoinase A: IM660_18735; N-methylhydantoinase B: IM660_18730.
L-Glutamate 5-semialdehyde <=> L-Glutamate. L-Glutamate 5-semialdehyde + NAD+ + H2O <=> L-Glutamate + NADH + H+ (R00245, EC 1.2.1.88). Catalysed by RHH-type transcriptional regulator, proline utilization regulon repressor / proline dehydrogenase / delta 1-pyrroline-5-carboxylate dehydrogenase: IM660_06000, IM660_18810.
Parapyruvate <=> Pyruvate. Parapyruvate <=> 2 Pyruvate (R00008, EC 4.1.3.17). Catalysed by 4-hydroxy-4-methyl-2-oxoglutarate aldolase: IM660_00485, IM660_05955.
D-Galactose <=> D-Tagatose (R13545, EC 5.3.1.4). Catalysed by L-arabinose isomerase: araA.
Arabinan <=> L-Arabinose. Arabinan + H2O <=> Arabinan + L-Arabinose (R01762, EC 3.2.1.55). Catalysed by alpha-L-arabinofuranosidase: IM660_00790, IM660_10820, IM660_12635.
Lactose <=> alpha-D-Glucose + D-Galactose. Lactose + H2O <=> alpha-D-Glucose + D-Galactose (R01678, EC 3.2.1.23). Catalysed by beta-galactosidase: IM660_14930, IM660_18365; evolved beta-galactosidase subunit alpha: IM660_01680; evolved beta-galactosidase subunit beta: IM660_01685.
Raffinose <=> Sucrose. Raffinose + H2O <=> D-Galactose + Sucrose (R01103, EC 3.2.1.22). Catalysed by alpha-galactosidase: melA (IM660_11755); alpha-galactosidase: IM660_12630, IM660_13020.
Raffinose <=> Melibiose. Raffinose + H2O <=> Melibiose + D-Fructose (R02410, EC 3.2.1.26). Catalysed by beta-fructofuranosidase: IM660_08535, IM660_11450, IM660_18695.
Melibiose <=> D-Glucose. Melibiose + H2O <=> D-Galactose + D-Glucose (R01101, EC 3.2.1.22). Catalysed by alpha-galactosidase: melA; alpha-galactosidase: IM660_12630, IM660_13020.
Stachyose <=> D-Gal alpha 1->6D-Gal alpha 1->6D-Glucose. Stachyose + H2O <=> D-Gal alpha 1->6D-Gal alpha 1->6D-Glucose + D-Fructose (R03635, EC 3.2.1.26). Catalysed by beta-fructofuranosidase: IM660_08535, IM660_11450, IM660_18695.
D-Gal alpha 1->6D-Gal alpha 1->6D-Glucose <=> D-Galactose. D-Gal alpha 1->6D-Gal alpha 1->6D-Glucose + H2O <=> D-Galactose + Melibiose (R05549, EC 3.2.1.22). Catalysed by alpha-galactosidase: melA; alpha-galactosidase: IM660_12630, IM660_13020.
Raffinose <=> Stachyose. Stachyose + H2O <=> Raffinose + D-Galactose (R03634, EC 3.2.1.22). Catalysed by alpha-galactosidase: melA; alpha-galactosidase: IM660_12630, IM660_13020.
sn-Glycerol 3-phosphate <=> Glycerol. sn-Glycerol 3-phosphate + H2O <=> Glycerol + Orthophosphate (R00841, EC 3.1.3.21). Catalysed by glycerol-1-phosphatase: IM660_08310.
sn-Glycerol 3-phosphate <=> Glycerone phosphate. sn-Glycerol 3-phosphate + NAD+ <=> Glycerone phosphate + NADH + H+ (R00842, EC 1.1.1.94). Catalysed by glycerol-3-phosphate dehydrogenase (NAD(P)+): IM660_00525.
sn-Glycerol 3-phosphate <=> Glycerone phosphate. sn-Glycerol 3-phosphate + NADP+ <=> Glycerone phosphate + NADPH + H+ (R00844, EC 1.1.1.94). Catalysed by glycerol-3-phosphate dehydrogenase (NAD(P)+): IM660_00525.
sn-Glycerol 3-phosphate <=> Glycerol. ATP + Glycerol <=> ADP + sn-Glycerol 3-phosphate (R00847, EC 2.7.1.30). Catalysed by glycerol kinase: glpK (IM660_15855), IM660_17695, glpK (IM660_18065), glpK (IM660_18075).
sn-Glycerol 3-phosphate <=> Glycerone phosphate. sn-Glycerol 3-phosphate + FAD <=> Glycerone phosphate + FADH2 (R00848, EC 1.1.5.3). Catalysed by glycerol-3-phosphate dehydrogenase: IM660_02225, IM660_18055.
Acylglycerone phosphate <=> O-Alkylglycerone phosphate. Acylglycerone phosphate + Long-chain alcohol <=> O-Alkylglycerone phosphate + Long-chain acid anion (R04311, EC 2.5.1.26). Catalysed by alkyldihydroxyacetonephosphate synthase: IM660_00970.
1,2-Diacyl-sn-glycerol <=> Phosphatidate. ATP + 1,2-Diacyl-sn-glycerol <=> ADP + Phosphatidate (R02240, EC 2.7.1.107). Catalysed by diacylglycerol kinase (ATP): IM660_02465, IM660_06585, IM660_09695.
N-Acetyl-D-glucosamine 6-phosphate <=> D-Glucosamine 6-phosphate. N-Acetyl-D-glucosamine 6-phosphate + H2O <=> D-Glucosamine 6-phosphate + Acetate (R02059, EC 3.5.1.25). Catalysed by N-acetylglucosamine-6-phosphate deacetylase: IM660_02090, IM660_13330.
N-Acetyl-D-glucosamine 6-phosphate <=> N-Acetyl-D-mannosamine 6-phosphate (R02087, EC 5.1.3.9). Catalysed by N-acylglucosamine-6-phosphate 2-epimerase: IM660_19460.
